One subsystem of AGORA2 Escherichia coli EPECa14, a genome-scale metabolic model of Escherichia coli EPECa14, version 2.01: 3 reactions and 2 genes.

1. 6, 7-Dihydropteridine Reductase, EC 1.5.1.34
   6,7-dihydrobiopterin + proton + Nicotinamide adenine dinucleotide - reduced → Nicotinamide adenine dinucleotide + 5,6,7,8-tetrahydrobiopterin  (cytosol)
   Genes: ECEPECA14_RS06140

2. GTP Cyclohydrolase I, EC 3.5.4.16
   GTP + Water → 7,8-dihydroneopterin 3-triphosphate(4-) + Formate + proton  (cytosol)
   Genes: 670893.4.5553_1.peg

3. NADPH:6, 7-Dihydropteridine Oxidoreductase Ec:1.5.1.34
   6,7-dihydrobiopterin + proton + Nicotinamide adenine dinucleotide phosphate - reduced → Nicotinamide adenine dinucleotide phosphate + 5,6,7,8-tetrahydrobiopterin  (cytosol)
   Genes: ECEPECA14_RS06140

Subsystem: Tetrahydrobiopterin metabolism